Path2Models BMID000000140542: Ascorbate and aldarate metabolism
Organism: Bacillus atrophaeus (strain 1942)
13 reactions and 20 genes.
The model assigns no subsystems; reactions are grouped by the KEGG pathway of their KEGG reaction, so a group may be only a fragment of its pathway. Arrows are two-way because the pipeline did not curate directions.

reaction | equation | compartment | EC | gene rule | PMID
L-ribulose-5-phosphate 4-epimerase | D-xylulose 5-phosphate(2-) <-> L-ribulose 5-phosphate(2-) | intracellular | 5.1.3.4 | BATR1942_12150 or MetaCyc_GHTA_2433_MONOMER | -
R07671 | ascorbate + Protein N(pi)-phospho-L-histidine <-> Protein histidine + L-ascorbate-6-phosphate | intracellular | 2.7.1.69 | BATR1942_15940 or BATR1942_15945 | -
D-glucarate hydro-lyase | H2O + 2-dehydro-3-deoxy-D-glucarate(2-) <-> D-glucarate | intracellular | 4.2.1.40 | BATR1942_19890 | -
D-Glucarate hydro-lyase | H2O + 5-dehydro-4-deoxy-D-glucarate(2-) <-> D-glucarate | intracellular | 4.2.1.40 | BATR1942_19890 or MetaCyc_GHTA_4021_MONOMER | -
D-Glucuronolactone:NAD+ oxidoreductase | 3 H(+) + NADH(2-) + D-glucarate <-> D-glucurono-6,3-lactone + 2 H2O + NAD(+) | intracellular | 1.2.1.3 | BATR1942_01265 or BATR1942_08325 or BATR1942_16875 or BATR1942_19880 | -
UDP-glucose:NAD+ 6-oxidoreductase | H2O + UDP-D-glucose(2-) + 2 NAD(+) <-> 3 H(+) + 2 NADH(2-) + UDP-alpha-D-glucuronate(3-) | intracellular | 1.1.1.22 | BATR1942_15685 or BATR1942_16035 or MetaCyc_GHTA_3154_MONOMER or MetaCyc_GHTA_3224_MONOMER | -
L-Arabinonate hydro-lyase | L-arabinonate <-> 2-dehydro-3-deoxy-L-arabinonate + H2O | intracellular | 4.2.1.25 | MetaCyc_GHTA_1758_MONOMER | -
2-Dehydro-3-deoxy-L-arabinonate hydro-lyase | H2O + 2,5-dioxopentanoate <-> 2-dehydro-3-deoxy-L-arabinonate | intracellular | 4.2.1.43 | - | -
L-Arabinono-1,4-lactone lactonohydrolase | H(+) + L-arabinonate <-> L-arabinono-1,4-lactone + H2O | intracellular | 3.1.1.15 | - | -
5-Dehydro-4-deoxy-D-glucarate tartronate-semialdehyde-lyase | pyruvate + 2-hydroxy-3-oxopropanoate <-> 5-dehydro-4-deoxy-D-glucarate(2-) | intracellular | 4.1.2.20 | - | -
galactarate hydro-lyase (5-dehydro-4-deoxy-D-glucarate-forming) | H2O + 5-dehydro-4-deoxy-D-glucarate(2-) <-> D-galactarate | intracellular | 4.2.1.42 | BATR1942_19900 or MetaCyc_GHTA_4023_MONOMER | -
5-Dehydro-4-deoxy-D-glucarate hydro-lyase (decarboxylating) | H(+) + 5-dehydro-4-deoxy-D-glucarate(2-) <-> CO(2) + H2O + 2,5-dioxopentanoate | intracellular | 4.2.1.41 | BATR1942_19875 or MetaCyc_GHTA_4018_MONOMER | -
2,5-dioxopentanoate:NADP+ 5-oxidoreductase | H2O + NADP(+) + 2,5-dioxopentanoate <-> 2 H(+) + 2-oxoglutarate + NADPH | intracellular | 1.2.1.-, 1.2.1.26, 1.2.1.3 | BATR1942_01265 or BATR1942_08325 or BATR1942_16875 or BATR1942_19880 or MetaCyc_GHTA_4019_MONOMER | -